One subsystem of 1328.24 (emmamglass/PATHGENN), a genome-scale metabolic model of Streptococcus anginosus: 3 reactions and 4 genes.
The model file names no subsystems; reactions are grouped by the subsystem or pathway that their identifiers have in BiGG, VMH, KEGG or MetaCyc, so a group may be only a fragment of its pathway.
Gene identifiers with a prefix, such as sans:DK43_02760, appear to be sequence matches in KEGG and can belong to other species.

1. UDP-N-acetylmuramate:L-alanine ligase (ADP-forming), EC 6.3.2.8
   UDP-MurNAc + ATP + L-Alanine -> ADP + Phosphate + H+ + UDP-N-acetylmuramoyl-L-alanine  (cytosol)
   Genes: sans:DK43_02760 or metz:METMT2_0819

2. UDP-N-acetylmuramoyl-L-alanine:D-glutamate ligase(ADP-forming), EC 6.3.2.9
   UDP-N-acetylmuramoyl-L-alanine + D-Glutamate + ATP -> UDP-N-acetylmuramoyl-L-alanyl-D-glutamate + ADP + Phosphate + H+  (cytosol)
   Genes: sans:DK43_07990

3. Glutamate Racemase, EC 5.1.1.3
   L-Glutamate <-> D-Glutamate  (cytosol)
   Genes: sans:DK43_02830

Genes: sans:DK43_07990, sans:DK43_02760, metz:METMT2_0819, sans:DK43_02830

Subsystem: D-Glutamine and D-glutamate metabolism